Yersinia pestis Pestoides F SEED model (ModelSEED/ProjectNotebooks): genome-scale metabolic model of Yersinia pestis Pestoides F
File Yersinia pestis Pestoides F.xml in the GitHub repository ModelSEED/ProjectNotebooks.

The model has 1592 reactions, 1333 metabolites and 978 genes. Metabolites by compartment: cytosol 1064, extracellular 269.

Subsystems (reactions, genes):
- Reactions with no subsystem: 879, 532
- Exchange and demand reactions: 135, 0
- pyrimidine conversions: 31, 19
- Purine conversions: 27, 17
- Fatty Acid Biosynthesis FASII: 26, 15
- Methionine Biosynthesis: 17, 17
- KDO2-Lipid A biosynthesis: 15, 14
- Branched-Chain Amino Acid Biosynthesis: 14, 15
- TCA Cycle: 14, 21
- Heme and Siroheme Biosynthesis: 13, 11
- De Novo Purine Biosynthesis: 12, 12
- NAD and NADP cofactor biosynthesis global: 12, 10
- Folate Biosynthesis: 12, 11
- Pyridoxin (Vitamin B6) Biosynthesis: 10, 8
- Mevalonate Branch of Isoprenoid Biosynthesis: 10, 8
- Formaldehyde assimilation: Ribulose monophosphate pathway: 10, 9
- Coenzyme A Biosynthesis: 10, 9
- Histidine Biosynthesis: 9, 7
- Glutamine, Glutamate, Aspartate and Asparagine Biosynthesis: 9, 13
- Tryptophan synthesis: 9, 7
- Ubiquinone Biosynthesis: 8, 9
- Aromatic amino acid degradation: 8, 6
- Riboflavin, FMN and FAD metabolism: 8, 6
- Menaquinone and Phylloquinone Biosynthesis: 8, 8
- Glycerol and Glycerol-3-phosphate Uptake and Utilization: 8, 11
- n-Phenylalkanoic acid degradation: 8, 4
- Arginine Biosynthesis: 7, 7
- Arginine and Ornithine Degradation: 7, 7
- Common Pathway For Synthesis of Aromatic Compounds (DAHP synthase to chorismate): 7, 14
- Inositol catabolism: 7, 7
- Polyamine Metabolism: 7, 9
- D-Galacturonate Utilization: 7, 6
- Methionine Salvage: 6, 5
- Sialic Acid Metabolism: 6, 5
- Inorganic Sulfur Assimilation: 6, 9
- Deoxyribose and Deoxynucleoside Catabolism: 6, 9
- Pyruvate metabolism I: anaplerotic reactions, PEP: 6, 7
- Phenylalanine and Tyrosine Branches from Chorismate: 6, 5
- Lysine Biosynthesis DAP Pathway: 6, 6
- Pentose phosphate pathway: 5, 7
- Isoleucine degradation: 5, 7
- Glycolysis and Gluconeogenesis: 5, 8
- Proline Synthesis: 5, 4
- Histidine Degradation: 5, 5
- LOS core oligosaccharide biosynthesis: 5, 5
- Thiamin biosynthesis: 5, 4
- Fermentations: Mixed acid: 4, 4
- Lactose and Galactose Uptake and Utilization: 4, 7
- Pterin biosynthesis: 4, 1
- Glycolate, glyoxylate interconversions: 4, 2
- Sucrose Metabolism: 4, 4
- Biotin biosynthesis: 4, 5
- Threonine and Homoserine Biosynthesis: 4, 6
- MLST: 4, 4
- Threonine degradation: 3, 3
- Ribitol, Xylitol, Arabitol, Mannitol and Sorbitol utilization: 3, 5
- Butanol Biosynthesis: 3, 5
- Pyruvate metabolism II: acetyl-CoA, acetogenesis from pyruvate: 3, 3
- Leucine Degradation and HMG-CoA Metabolism: 3, 3
- Isoprenoid Biosynthesis: 3, 2
- Serine Biosynthesis: 3, 6
- D-gluconate and ketogluconates metabolism: 3, 4
- Mannose Metabolism: 3, 4
- Methylglyoxal Metabolism: 3, 4
- Alanine biosynthesis: 3, 4
- Glycine cleavage system: 3, 4
- L-rhamnose utilization: 3, 3
- Proline, 4-hydroxyproline uptake and utilization: 3, 1
- Choline and Betaine Uptake and Betaine Biosynthesis: 3, 2
- Coenzyme B12 biosynthesis: 3, 2
- Acetyl-CoA fermentation to Butyrate: 2, 2
- CMP-N-acetylneuraminate Biosynthesis: 2, 2
- dTDP-rhamnose synthesis: 2, 2
- Chitin and N-acetylglucosamine utilization: 2, 4
- Colanic acid biosynthesis: 2, 3
- Valine degradation: 2, 4
- L-Arabinose utilization: 2, 2
- Methylcitrate cycle: 2, 1
- Beta-Glucoside Metabolism: 2, 2
- Protection from Reactive Oxygen Species: 2, 4
- Threonine anaerobic catabolism gene cluster: 2, 2
- Glyoxylate bypass: 2, 2
- Respiratory dehydrogenases 1: 2, 2
- D-ribose utilization: 2, 7
- Carotenoids: 2, 1
- One-carbon metabolism by tetrahydropterines: 2, 2
- Glycerolipid and Glycerophospholipid Metabolism in Bacteria: 2, 3
- Glutathione synthesis: 2, 2
- Serine-glyoxylate cycle: 2, 3
- Protocatechuate branch of beta-ketoadipate pathway: 1, 1
- Dihydroxyacetone kinases: 1, 2
- Methicillin resistance in Staphylococci: 1, 1
- Xylose utilization: 1, 1
- Mannitol Utilization: 1, 1
- Lysine degradation: 1, 1
- D-Tagatose and Galactitol Utilization: 1, 2
- Fructose utilization: 1, 1
- Protein Acetylation and Deacetylation in Bacteria: 1, 1
- Di-Inositol-Phosphate biosynthesis: 1, 1
- L-fucose utilization: 1, 1
- Hexitol degradation: 1, 1
- Calvin-Benson cycle: 1, 1
- Pyruvate:ferredoxin oxidoreductase: 1, 1
- Lipid A-Ara4N pathway ( Polymyxin resistance ): 1, 1
- Glu-tRNA(Gln) transamidation: 1, 1
- tRNA modification Archaea Henri: 1, 1
- Cobalamin synthesis: 1, 1
- Teichoic and lipoteichoic acids biosynthesis: 1, 1
- Fermentations: Lactate: 1, 1
- Nudix proteins (nucleoside triphosphate hydrolases): 1, 1
- N-linked Glycosylation in Bacteria: 1, 1
- Maltose and Maltodextrin Utilization: 1, 2
- Pyruvate Alanine Serine Interconversions: 1, 2
- Fructooligosaccharides(FOS) and Raffinose Utilization: 1, 1
- Phenylalanine synthesis: 1, 2
- L-ascorbate utilization (and related gene clusters): 1, 2
- Trehalose Uptake and Utilization: 1, 1
- Propanediol utilization: 1, 1
- Formate dehydrogenase: 1, 4
- tRNA processing: 1, 6
- Transport of Nickel and Cobalt: 1, 3
- Glyoxylate Synthesis: 1, 1

Biomass reaction Biomass: 40 H2O + 40 ATP + 3.5966e-06 NAD + 3.21316e-06 NADP + 3.11643e-06 CoA + 1.35281e-05 PPi + 3.04081e-06 FAD + 9.67867e-06 Pyridoxal phosphate + 5.9673e-06 S-Adenosyl-L-methionine + 6.88137e-06 AMP + 4.329e-05 Mn2+ + 5.39898e-06 GDP + 3.663e-05 Zn2+ + 4.57875e-06 GTP + 7.39426e-06 CMP + 2.48016e-05 Sulfate + 4.96032e-06 CTP + 5.62873e-06 TPP + 3.77929e-05 Cu2+ + 5.95238e-05 Ca2+ + 5.37461e-06 Tetrahydrofolate + 5.93754e-06 CDP + 6.80272e-05 Cl- + 6.57722e-06 GMP + 4.03551e-05 Co2+ + 1.50789e-06 Calomide + 5.0551e-06 10-Formyltetrahydrofolate + 6.10501e-05 K+ + 6.33232e-06 Riboflavin + 9.92063e-05 Mg + 1.60875e-05 Spermidine + 5.20996e-06 5-Methyltetrahydrofolate + 6.76407e-05 Bactoprenyl diphosphate + 4.2517e-05 Fe2+ + 4.2517e-05 fe3 + 0.025 DNA + 0.05 mRNA + 0.5 Protein + 6.66933e-06 ACP + 3.39167e-06 2-Demethylmenaquinone 8 + 1.49844e-05 core oligosaccharide lipid A + 3.32535e-06 Menaquinone 8 + 1.11557e-05 phosphatidylethanolamine dioctadecanoyl + 1.0725e-05 Phosphatidylglycerol dioctadecanoyl + 3.27955e-06 Ubiquinone-8 + 3.15338e-05 Peptidoglycan polymer (n subunits) + 1.15902e-05 Diisoheptadecanoylphosphatidylethanolamine + 1.15902e-05 Dianteisoheptadecanoylphosphatidylethanolamine + 1.11259e-05 Diisoheptadecanoylphosphatidylglycerol + 1.11259e-05 Dianteisoheptadecanoylphosphatidylglycerol + 5.69995e-06 Stearoylcardiolipin (B. subtilis) + 5.92698e-06 Isoheptadecanoylcardiolipin (B. subtilis) + 5.92698e-06 Anteisoheptadecanoylcardiolipin (B. subtilis) => 40 ADP + 40 Phosphate + 40 H+ + 1.50789e-06 Dimethylbenzimidazole + 1.50789e-06 Cobinamide + Biomass + 6.66933e-06 apo-ACP + 3.15338e-05 Peptidoglycan polymer (n-1 subunits)